Pathway: Nucleotide metabolism - Desulfoferula mesophila
KEGG pathway dmp01232
Organism: Desulfoferula mesophila (Prokaryotes > Bacteria > Thermodesulfobacteriota > Desulfoferula)
The steps and any description are KEGG's general ones. This genome's genes are matched to them by orthology.
Class: Pathway map

Guanine ribonucleotide biosynthesis, IMP => GDP,GTP (module M00050, complete in this genome)
1) IMP => Xanthosine 5'-phosphate. IMP + NAD+ + H2O <=> Xanthosine 5'-phosphate + NADH + H+ (R01130, EC 1.1.1.205). Catalysed by IMP dehydrogenase: guaB (FAK_25290).
2) Xanthosine 5'-phosphate => GMP. ATP + Xanthosine 5'-phosphate + Ammonia <=> AMP + Diphosphate + GMP (R01230, EC 6.3.5.2). Catalysed by GMP synthase (glutamine-hydrolysing): guaA (FAK_25300). Alternatively: ATP + Xanthosine 5'-phosphate + L-Glutamine + H2O <=> AMP + Diphosphate + GMP + L-Glutamate (R01231, EC 6.3.5.2). Catalysed by GMP synthase (glutamine-hydrolysing): guaA.
3) GMP <=> GDP. ATP + GMP <=> ADP + GDP (R00332, EC 2.7.4.8). Catalysed by guanylate kinase: FAK_22530.
4) GDP <=> GTP. ATP + GDP <=> ADP + GTP (R00330, EC 2.7.4.6). Catalysed by nucleoside-diphosphate kinase: FAK_03940.

Pyrimidine ribonucleotide biosynthesis, UMP => UDP/UTP,CDP/CTP (module M00052, complete in this genome)
1) UMP <=> UDP. ATP + UMP <=> ADP + UDP (R00158, EC 2.7.4.22). Catalysed by uridylate kinase: pyrH (FAK_33090).
2) UDP <=> UTP. ATP + UDP <=> ADP + UTP (R00156, EC 2.7.4.6). Catalysed by nucleoside-diphosphate kinase: FAK_03940.
3) UTP => CTP. ATP + UTP + Ammonia <=> ADP + Orthophosphate + CTP (R00571, EC 6.3.4.2). Catalysed by CTP synthase: pyrG (FAK_19600). Alternatively: ATP + UTP + L-Glutamine + H2O <=> ADP + Orthophosphate + CTP + L-Glutamate (R00573, EC 6.3.4.2). Catalysed by CTP synthase: pyrG.
4) CTP <=> CDP. ATP + CDP <=> ADP + CTP (R00570, EC 2.7.4.6). Catalysed by nucleoside-diphosphate kinase: FAK_03940.

Adenine ribonucleotide biosynthesis, IMP => ADP,ATP (module M00049, complete in this genome)
1) IMP => N6-(1,2-Dicarboxyethyl)-AMP. GTP + IMP + L-Aspartate <=> GDP + Orthophosphate + N6-(1,2-Dicarboxyethyl)-AMP (R01135, EC 6.3.4.4). Catalysed by adenylosuccinate synthase: purA (FAK_26930).
2) N6-(1,2-Dicarboxyethyl)-AMP => AMP. N6-(1,2-Dicarboxyethyl)-AMP <=> Fumarate + AMP (R01083, EC 4.3.2.2). Catalysed by adenylosuccinate lyase: purB (FAK_34540).
3) AMP <=> ADP. ATP + AMP <=> 2 ADP (R00127, EC 2.7.4.3). Catalysed by adenylate kinase: FAK_35880.
4) ADP <=> ATP. ATP + NDP <=> ADP + Nucleoside triphosphate (R00331, EC 2.7.4.6). Catalysed by nucleoside-diphosphate kinase: FAK_03940.

Deoxyribonucleotide biosynthesis, ADP/GDP/CDP/UDP => dATP/dGTP/dCTP/dUTP (module M00053, partly present)
1) ADP => dADP. dADP + Thioredoxin disulfide + H2O <=> Thioredoxin + ADP (R02017, EC 1.17.4.1). Catalysed by ribonucleoside-diphosphate reductase alpha chain: FAK_36380.
2) dADP <=> dATP. ATP + dADP <=> ADP + dATP (R01137, EC 2.7.4.6). Catalysed by nucleoside-diphosphate kinase: FAK_03940.
3) New starting compound: GDP => dGDP. dGDP + Thioredoxin disulfide + H2O <=> GDP + Thioredoxin (R02019, EC 1.17.4.1). Catalysed by ribonucleoside-diphosphate reductase alpha chain: FAK_36380.
4) dGDP <=> dGTP. ATP + dGDP <=> ADP + dGTP (R01857, EC 2.7.4.6). Catalysed by nucleoside-diphosphate kinase: FAK_03940.
5) New starting compound: CDP => dCDP. dCDP + Thioredoxin disulfide + H2O <=> Thioredoxin + CDP (R02024, EC 1.17.4.1). Catalysed by ribonucleoside-diphosphate reductase alpha chain: FAK_36380.
6) dCDP <=> dCTP. ATP + dCDP <=> ADP + dCTP (R02326, EC 2.7.4.6). Catalysed by nucleoside-diphosphate kinase: FAK_03940.
7) New starting compound: UDP <=> dUDP. dUDP + Thioredoxin disulfide + H2O <=> Thioredoxin + UDP (R02018, EC 1.17.4.1). Catalysed by ribonucleoside-diphosphate reductase alpha chain: FAK_36380.
8) dUDP <=> dUTP. ATP + dUDP <=> ADP + dUTP (R02331, EC 2.7.4.6). Catalysed by nucleoside-diphosphate kinase: FAK_03940.

Pyrimidine deoxyribonucleotide biosynthesis, UDP => dTTP (module M00938, partly present)
1) UDP <=> dUDP. Reaction R02018 (FAK_36380), as in step 7 of module M00053.
2) dUDP <=> dUTP. Reaction R02331 (FAK_03940), as in step 8 of module M00053.
3) dUTP => dUMP. dUTP + H2O <=> dUMP + Diphosphate (R02100, EC 3.6.1.23). Catalysed by dUTP diphosphatase: dut (FAK_10740).
4) dUMP => dTMP. 5,10-Methylenetetrahydrofolate + dUMP + NADPH + H+ <=> Tetrahydrofolate + dTMP + NADP+ (R06613, EC 2.1.1.148). Catalysed by thymidylate synthase (FAD): FAK_29570.
5) dTMP => dTDP. ATP + dTMP <=> ADP + dTDP (R02094, EC 2.7.4.9). Catalysed by dTMP kinase: tmk (FAK_41870).
6) dTDP <=> dTTP. ATP + dTDP <=> ADP + dTTP (R02093, EC 2.7.4.6). Catalysed by nucleoside-diphosphate kinase: FAK_03940.

Adenine ribonucleotide degradation, AMP => Urate (module M00958, partly present)
1) AMP => IMP. Reaction R00181. No gene is listed for this step.
2) IMP => Inosine. IMP + H2O <=> Inosine + Orthophosphate (R01126, EC 3.1.3.5). Catalysed by 5'/3'-nucleotidase: surE (FAK_23680).
3) From the substrate of step 1: AMP => Adenosine. AMP + H2O <=> Adenosine + Orthophosphate (R00183, EC 3.1.3.5). Catalysed by 5'/3'-nucleotidase: surE.
4) Adenosine => Inosine. Adenosine + H2O <=> Inosine + Ammonia (R01560, EC 3.5.4.4). Catalysed by purine-nucleoside/S-methyl-5'-thioadenosine phosphorylase / adenosine deaminase: FAK_37920.
5) Inosine <=> Hypoxanthine. Inosine + Orthophosphate <=> Hypoxanthine + alpha-D-Ribose 1-phosphate (R01863, EC 2.4.2.1). Catalysed by purine-nucleoside phosphorylase: deoD (FAK_03750); purine-nucleoside/S-methyl-5'-thioadenosine phosphorylase / adenosine deaminase: FAK_37920.
6) Hypoxanthine => Xanthine. Reaction R01768 or R01769. No gene is listed for this step.
7) Xanthine => Urate. Reaction R02103 or R02107. No gene is listed for this step.

Guanine ribonucleotide degradation, GMP => Urate (module M00959, partly present)
1) GMP => Guanosine. GMP + H2O <=> Guanosine + Orthophosphate (R01227, EC 3.1.3.5). Catalysed by 5'/3'-nucleotidase: surE.
2) Guanosine <=> Guanine. Guanosine + Orthophosphate <=> Guanine + alpha-D-Ribose 1-phosphate (R02147, EC 2.4.2.1). Catalysed by purine-nucleoside phosphorylase: deoD; purine-nucleoside/S-methyl-5'-thioadenosine phosphorylase / adenosine deaminase: FAK_37920.
3) Guanine => Xanthine. Reaction R01676. No gene is listed for this step.
4) Xanthine => Urate. Reaction R02103 or R02107. No gene is listed for this step.

Further reactions
* Adenine => Hypoxanthine. Adenine + H2O <=> Hypoxanthine + Ammonia (R01244, EC 3.5.4.2). Catalysed by adenine deaminase: ade (FAK_05560), ade (FAK_33710).
* Hypoxanthine => IMP. IMP + Diphosphate <=> Hypoxanthine + 5-Phospho-alpha-D-ribose 1-diphosphate (R01132, EC 2.4.2.8). Catalysed by hypoxanthine phosphoribosyltransferase: FAK_26270.
* dGTP => Deoxyguanosine. dGTP + H2O <=> Deoxyguanosine + Triphosphate (R01856, EC 3.1.5.1). Catalysed by dGTPase: FAK_22460, FAK_28290.
* dGMP => Deoxyguanosine. dGMP + H2O <=> Deoxyguanosine + Orthophosphate (R01968, EC 3.1.3.5). Catalysed by 5'/3'-nucleotidase: surE.
* Deoxyguanosine <=> Guanine. Deoxyguanosine + Orthophosphate <=> Guanine + 2-Deoxy-D-ribose 1-phosphate (R01969, EC 2.4.2.1). Catalysed by purine-nucleoside phosphorylase: deoD.
* Guanine => GMP. GMP + Diphosphate <=> Guanine + 5-Phospho-alpha-D-ribose 1-diphosphate (R01229, EC 2.4.2.8). Catalysed by hypoxanthine phosphoribosyltransferase: FAK_26270.
* dGMP <=> dGDP. ATP + dGMP <=> ADP + dGDP (R02090, EC 2.7.4.8). Catalysed by guanylate kinase: FAK_22530.
* Uracil => UMP. UMP + Diphosphate <=> Uracil + 5-Phospho-alpha-D-ribose 1-diphosphate (R00966, EC 2.4.2.9). Catalysed by uracil phosphoribosyltransferase: upp (FAK_39280); pyrimidine operon attenuation protein / uracil phosphoribosyltransferase: pyrR (FAK_20450), pyrR (FAK_29150).
* UMP => Uridine. UMP + H2O <=> Uridine + Orthophosphate (R00963, EC 3.1.3.5). Catalysed by 5'/3'-nucleotidase: surE.
* CMP => Cytidine. CMP + H2O <=> Cytidine + Orthophosphate (R00511, EC 3.1.3.5). Catalysed by 5'/3'-nucleotidase: surE.
* CMP <=> CDP. ATP + CMP <=> ADP + CDP (R00512, EC 2.7.4.25). Catalysed by CMP/dCMP kinase: cmk (FAK_27630).
* Cytidine => Uridine. Cytidine + H2O <=> Uridine + Ammonia (R01878, EC 3.5.4.5). Catalysed by cytidine deaminase: FAK_35400.
* dCTP => dCMP. dCTP + H2O <=> dCMP + Diphosphate (R01668, EC 3.6.1.65). Catalysed by (d)CTP diphosphatase: nudG (FAK_19290).
* dCMP => dUMP. dCMP + H2O <=> dUMP + Ammonia (R01663, EC 3.5.4.12). Catalysed by dCMP deaminase: FAK_25620.
* dUMP => dUDP. ATP + dUMP <=> ADP + dUDP (R02098, EC 2.7.4.9). Catalysed by dTMP kinase: tmk.
* dUMP => Deoxyuridine. dUMP + H2O <=> Deoxyuridine + Orthophosphate (R02102, EC 3.1.3.5). Catalysed by 5'/3'-nucleotidase: surE.
* dCMP => Deoxycytidine. dCMP + H2O <=> Deoxycytidine + Orthophosphate (R01664, EC 3.1.3.5). Catalysed by 5'/3'-nucleotidase: surE.
* dCMP <=> dCDP. ATP + dCMP <=> ADP + dCDP (R01665, EC 2.7.4.25). Catalysed by CMP/dCMP kinase: cmk.
* Deoxycytidine => Deoxyuridine. Deoxycytidine + H2O <=> Deoxyuridine + Ammonia (R02485, EC 3.5.4.5). Catalysed by cytidine deaminase: FAK_35400.
* dTMP => Thymidine. dTMP + H2O <=> Thymidine + Orthophosphate (R01569, EC 3.1.3.5). Catalysed by 5'/3'-nucleotidase: surE.
* dTTP => dTMP. dTTP + H2O <=> dTMP + Diphosphate (R11323, EC 3.6.1.9, 3.6.1.-). Catalysed by nucleoside triphosphate diphosphatase: FAK_01650; nucleoside triphosphate pyrophosphatase: FAK_22500.
* Adenosine <=> AMP. ATP + Adenosine <=> ADP + AMP (R00185, EC 2.7.1.20). Catalysed by adenosine kinase: FAK_24650.
* Adenosine <=> Adenine. Adenosine + Orthophosphate <=> Adenine + alpha-D-Ribose 1-phosphate (R01561, EC 2.4.2.1). Catalysed by purine-nucleoside phosphorylase: deoD; purine-nucleoside/S-methyl-5'-thioadenosine phosphorylase / adenosine deaminase: FAK_37920.
* Xanthine => Xanthosine 5'-phosphate. Xanthosine 5'-phosphate + Diphosphate <=> Xanthine + 5-Phospho-alpha-D-ribose 1-diphosphate (R02142, EC 2.4.2.8). Catalysed by hypoxanthine phosphoribosyltransferase: FAK_26270.
* Xanthosine 5'-phosphate => Xanthosine. Xanthosine 5'-phosphate + H2O <=> Xanthosine + Orthophosphate (R02719, EC 3.1.3.5). Catalysed by 5'/3'-nucleotidase: surE.
* Xanthosine <=> Xanthine. Xanthosine + Orthophosphate <=> Xanthine + alpha-D-Ribose 1-phosphate (R02297, EC 2.4.2.1). Catalysed by purine-nucleoside phosphorylase: deoD.
* ATP => AMP. ATP + H2O <=> AMP + Diphosphate (R00087, EC 3.6.1.9). Catalysed by nucleoside triphosphate diphosphatase: FAK_01650.
* ATP => dATP. ATP + Formate <=> dATP + CO2 + H2O (R11634, EC 1.1.98.6). Catalysed by ribonucleoside-triphosphate reductase (formate): FAK_34730.
* GTP => GMP. GTP + H2O <=> GMP + Diphosphate (R00426, EC 3.6.1.9). Catalysed by nucleoside triphosphate diphosphatase: FAK_01650.
* GTP => dGTP. GTP + Formate <=> dGTP + CO2 + H2O (R11633, EC 1.1.98.6). Catalysed by ribonucleoside-triphosphate reductase (formate): FAK_34730.
* UTP => UMP. UTP + H2O <=> UMP + Diphosphate (R00662, EC 3.6.1.9, 3.6.1.-). Catalysed by nucleoside triphosphate diphosphatase: FAK_01650; nucleoside triphosphate pyrophosphatase: FAK_22500.
* UTP => dUTP. UTP + Formate <=> dUTP + CO2 + H2O (R11635, EC 1.1.98.6). Catalysed by ribonucleoside-triphosphate reductase (formate): FAK_34730.
* CTP => CMP. CTP + H2O <=> CMP + Diphosphate (R00515, EC 3.6.1.65, 3.6.1.9, 3.6.1.-). Catalysed by nucleoside triphosphate diphosphatase: FAK_01650; nucleoside triphosphate pyrophosphatase: FAK_22500; (d)CTP diphosphatase: nudG.
* CTP => dCTP. CTP + Formate <=> dCTP + CO2 + H2O (R11636, EC 1.1.98.6). Catalysed by ribonucleoside-triphosphate reductase (formate): FAK_34730.
* XTP => Xanthosine 5'-phosphate. XTP + H2O <=> Xanthosine 5'-phosphate + Diphosphate (R02720, EC 3.6.1.66). Catalysed by XTP/dITP diphosphohydrolase: FAK_41370.
* dIDP <=> dITP. ATP + dIDP <=> ADP + dITP (R03530, EC 2.7.4.6). Catalysed by nucleoside-diphosphate kinase: FAK_03940.
* dITP => 2'-Deoxyinosine 5'-phosphate. dITP + H2O <=> 2'-Deoxyinosine 5'-phosphate + Diphosphate (R03531, EC 3.6.1.66). Catalysed by XTP/dITP diphosphohydrolase: FAK_41370.
* 2'-Deoxyinosine 5'-phosphate => Deoxyinosine. 2'-Deoxyinosine 5'-phosphate + H2O <=> Deoxyinosine + Orthophosphate (R12958, EC 3.1.3.5). Catalysed by 5'/3'-nucleotidase: surE.
* Deoxyinosine <=> Hypoxanthine. Deoxyinosine + Orthophosphate <=> Hypoxanthine + 2-Deoxy-D-ribose 1-phosphate (R02748, EC 2.4.2.1). Catalysed by purine-nucleoside phosphorylase: deoD.
* IDP <=> ITP. ATP + IDP <=> ADP + ITP (R00722, EC 2.7.4.6). Catalysed by nucleoside-diphosphate kinase: FAK_03940.
* dAMP <=> dADP. ATP + dAMP <=> ADP + dADP (R01547, EC 2.7.4.3). Catalysed by adenylate kinase: FAK_35880.
* dAMP => Deoxyadenosine. dAMP + H2O <=> Deoxyadenosine + Orthophosphate (R02088, EC 3.1.3.5). Catalysed by 5'/3'-nucleotidase: surE.
* Deoxyadenosine <=> Adenine. Deoxyadenosine + Orthophosphate <=> Adenine + 2-Deoxy-D-ribose 1-phosphate (R02557, EC 2.4.2.1). Catalysed by purine-nucleoside phosphorylase: deoD.

Modules complete in this genome
* Adenine ribonucleotide biosynthesis, IMP => ADP,ATP (M00049)
* Guanine ribonucleotide biosynthesis, IMP => GDP,GTP (M00050)
* Pyrimidine ribonucleotide biosynthesis, UMP => UDP/UTP,CDP/CTP (M00052)
